Lactobacillus gallinarum strain An101 (Tjmoutinho/Lactobacillus): Fatty acid biosynthesis
Organism: Lactobacillus gallinarum
18 reactions and 4 genes.
The model file names no subsystems; reactions are grouped by the subsystem or pathway that their identifiers have in BiGG, VMH, KEGG or MetaCyc, so a group may be only a fragment of its pathway.

1. Dodecanoyl-[acyl-carrier protein]:malonyl-CoA C-acyltransferase(decarboxylating, oxoacyl- and enoyl-reducing) (rxn05324_c), EC 1.3.1.9, 2.3.1.86
   NADH + 2 H+ + (2E)-Dodecenoyl-[acp] -> NAD + Dodecanoyl-ACP  (cytosol)
   Genes: 52242_._8_._peg_._1984

2. dodecanoyl-[acyl-carrier-protein]:malonyl-[acyl-carrier-protein] C-acyltransferase (decarboxylating) (rxn05345_c), EC 2.3.1.179, 2.3.1.180, 2.3.1.41
   Dodecanoyl-ACP + Malonyl-acyl-carrierprotein- -> CO2 + 3-oxotetradecanoyl-acp + ACP  (cytosol)
   Genes: 52242_._8_._peg_._1974 and 52242_._8_._peg_._1978

3. [Acyl-carrier-protein] acetyltransferase (rxn05458_c)
   CoA + H+ + hexadecanoyl-acp <-> Palmitoyl-CoA + ACP  (cytosol)
   Genes: 52242_._8_._peg_._1976

4. Malonyl-CoA:[acyl-carrier-protein] S-malonyltransferase (rxn05465_c), EC 2.3.1.39, 2.3.1.85, 2.3.1.86
   H+ + Malonyl-CoA + ACP <-> CoA + Malonyl-acyl-carrierprotein-  (cytosol)
   Genes: 52242_._8_._peg_._1976

5. butyryl-[acyl-carrier protein]:malonyl-[acyl-carrier-protein] C-acyltransferase (decarboxylating) (rxn05346_c), EC 2.3.1.179, 2.3.1.180, 2.3.1.41
   Butyryl-ACP + Malonyl-acyl-carrierprotein- -> CO2 + 3-Oxohexanoyl-[acp] + ACP  (cytosol)
   Genes: 52242_._8_._peg_._1974 and 52242_._8_._peg_._1978

6. acetyl-CoA:[acyl-carrier-protein] S-acetyltransferase (rxn05349_c), EC 2.3.1.179, 2.3.1.180, 2.3.1.38
   Acetyl-CoA + ACP <-> CoA + Acetyl-ACP  (cytosol)
   Genes: 52242_._8_._peg_._1974 and 52242_._8_._peg_._1978

7. Acyl-[acyl-carrier-protein]:malonyl-[acyl-carrier-protein] C-acyltransferase (decarboxylating) (rxn05347_c), EC 2.3.1.179, 2.3.1.180, 2.3.1.41
   Malonyl-acyl-carrierprotein- + Acetyl-ACP -> CO2 + Acetoacetyl-ACP + ACP  (cytosol)
   Genes: 52242_._8_._peg_._1974 and 52242_._8_._peg_._1978

8. hexanoyl-[acyl-carrier protein]:malonyl-[acyl-carrier-protein] C-acyltransferase (decarboxylating) (rxn05350_c), EC 2.3.1.179, 2.3.1.180, 2.3.1.41
   H+ + Hexanoyl-ACP + Malonyl-acyl-carrierprotein- -> CO2 + 3-oxooctanoyl-acp + ACP  (cytosol)
   Genes: 52242_._8_._peg_._1974 and 52242_._8_._peg_._1978

9. Decanoyl-[acyl-carrier protein]:malonyl-[acyl-carrier-protein] C-acyltransferase (decarboxylating) (rxn05348_c), EC 2.3.1.179, 2.3.1.180, 2.3.1.41
   Decanoyl-ACP + Malonyl-acyl-carrierprotein- -> CO2 + 3-oxododecanoyl-acp + ACP  (cytosol)
   Genes: 52242_._8_._peg_._1974 and 52242_._8_._peg_._1978

10. Tetradecanoyl-[acyl-carrier protein]:malonyl-[acyl-carrier-protein] C-acyltransferase (decarboxylating) (rxn05344_c), EC 2.3.1.179, 2.3.1.180, 2.3.1.41
   Myristoyl-ACP + Malonyl-acyl-carrierprotein- -> CO2 + 3-oxohexadecanoyl-acp + ACP  (cytosol)
   Genes: 52242_._8_._peg_._1974 and 52242_._8_._peg_._1978

11. Octanoyl-[acyl-carrier protein]:malonyl-[acyl-carrier-protein] C-acyltransferase (decarboxylating) (rxn05343_c), EC 2.3.1.179, 2.3.1.180, 2.3.1.41
   Octanoyl-ACP + Malonyl-acyl-carrierprotein- -> CO2 + 3-oxodecanoyl-acp + ACP  (cytosol)
   Genes: 52242_._8_._peg_._1974 and 52242_._8_._peg_._1978

12. Decanoyl-[acyl-carrier protein]:malonyl-CoA C-acyltransferase(decarboxylating, oxoacyl- and enoyl-reducing) (rxn05327_c), EC 1.3.1.9, 2.3.1.86
   NADH + 2 H+ + (2E)-Decenoyl-[acp] -> NAD + Decanoyl-ACP  (cytosol)
   Genes: 52242_._8_._peg_._1984

13. Butyryl-[acyl-carrier protein]:malonyl-CoA C-acyltransferase(decarboxylating, oxoacyl- and enoyl-reducing) (rxn05322_c), EC 1.3.1.9, 2.3.1.86
   NADH + 2 H+ + But-2-enoyl-[acyl-carrier protein] -> NAD + Butyryl-ACP  (cytosol)
   Genes: 52242_._8_._peg_._1984

14. rxn07579 (rxn07579_c), EC 1.3.1.-, 1.3.1.9
   NADH + H+ + (2E)-Octadecenoyl-[acp] <-> NAD + Stearoyl-[acyl-carrier protein]  (cytosol)
   Genes: 52242_._8_._peg_._1984

15. Octanoyl-[acyl-carrier protein]:malonyl-CoA C-acyltransferase(decarboxylating, oxoacyl- and enoyl-reducing) (rxn05325_c), EC 1.3.1.9, 2.3.1.86
   NADH + H+ + (2E)-Octenoyl-[acp] -> NAD + Octanoyl-ACP  (cytosol)
   Genes: 52242_._8_._peg_._1984

16. Hexadecanoyl-[acyl-carrier protein]:malonyl-CoA C-acyltransferase(decarboxylating, oxoacyl- and enoyl-reducing) (rxn05328_c), EC 1.3.1.9, 2.3.1.86
   NADH + H+ + (2E)-Hexadecenoyl-[acp] -> NAD + hexadecanoyl-acp  (cytosol)
   Genes: 52242_._8_._peg_._1984

17. Tetradecanoyl-[acyl-carrier protein]:malonyl-CoA C-acyltransferase(decarboxylating, oxoacyl- and enoyl-reducing) (rxn05323_c), EC 1.3.1.9, 2.3.1.86
   NADH + 2 H+ + (2E)-Tetradecenoyl-[acp] -> NAD + Myristoyl-ACP  (cytosol)
   Genes: 52242_._8_._peg_._1984

18. Hexanoyl-[acyl-carrier protein]:malonyl-CoA C-acyltransferase(decarboxylating, oxoacyl- and enoyl-reducing) (rxn05326_c), EC 1.3.1.9, 2.3.1.86
   NADH + H+ + (2E)-Hexenoyl-[acp] -> NAD + Hexanoyl-ACP  (cytosol)
   Genes: 52242_._8_._peg_._1984